One subsystem of allOutput (diCenzo-GC/S_meliloti_pSymA_swapping), a genome-scale metabolic model of an organism or community that the file does not name: 5 reactions and 12 genes.
The model file names no subsystems; reactions are grouped by the subsystem or pathway that their identifiers have in BiGG, VMH, KEGG or MetaCyc, so a group may be only a fragment of its pathway.

1. D-Fructose-6-phosphate D-erythrose-4-phosphate-lyase, EC 4.1.2.22
   H+ + Phosphate + D-fructose-6-phosphate -> H2O + Acetylphosphate + D-Erythrose4-phosphate  (cytosol)
   Genes: (smc04146) or ((smc04146))

2. D-Fructose 6-phosphate:D-glyceraldehyde-3-phosphate glycolaldehyde, EC 2.2.1.1
   D-fructose-6-phosphate + Glyceraldehyde3-phosphate <-> D-Erythrose4-phosphate + D-Xylulose5-phosphate  (cytosol)
   Genes: ((smc03978 or Annotation_Ak83.CDS.9453 or smc02342) or smc00269 or smc00270) or (((smc03978 or smc02342) or smc00269 or smc00270))

3. Sedoheptulose 1,7-bisphosphate D-glyceraldehyde-3-phosphate-lyase, EC 4.1.2.-, 4.1.2.13
   Sedoheptulose 1,7-bisphosphate <-> D-Erythrose4-phosphate + Glycerone-phosphate  (cytosol)
   Genes: ((Annotation_Ak83.CDS.10325 or Annotation_Ak83.CDS.9454) or smc03983) or ((smc03983))

4. ATP:D-ribulose-5-phosphate 1-phosphotransferase, EC 2.7.1.19
   ATP + D-Ribulose5-phosphate -> D-Ribulose 1,5-bisphosphate + ADP  (cytosol)
   Genes: Annotation_Ak83.CDS.9452 Closed in the default model.

5. D-Ribulose 1,5-bisphosphate carboxy-lyase (dimerizing), EC 4.1.1.39
   H2O + CO2 + D-Ribulose 1,5-bisphosphate <-> 2 H+ + 2 3-Phosphoglycerate  (cytosol)
   Genes: Annotation_Ak83.CDS.9456 or Annotation_Ak83.CDS.9455

Genes: Annotation_Ak83.CDS.9456, Annotation_Ak83.CDS.9455, smc04146, smc03978, Annotation_Ak83.CDS.9453, smc02342, smc00269, smc00270, Annotation_Ak83.CDS.9452, Annotation_Ak83.CDS.10325, Annotation_Ak83.CDS.9454, smc03983

Subsystem: Carbon fixation in photosynthetic organisms